Squalene and cholesterol synthesis in Staphylococcus aureus subsp aureus M899
Subsystem of AGORA2 Staphylococcus aureus subsp aureus M899, a genome-scale metabolic model of Staphylococcus aureus subsp aureus M899, version 2.01. It holds 5 reactions and 5 genes.

1. Hydroxymethylglutaryl CoA synthase (HMGCOAS), EC 2.3.3.10
   Coenzyme A + proton + Hydroxymethylglutaryl-CoA ⇌ Acetoacetyl-CoA + Acetyl-CoA + Water  (cytosol)
   Genes: SAWG_RS05520

2. Mevalonate Kinase (ATP) Cytosol (MEVK1c)
   ATP + (R)-mevalonate → (R)-5-phosphonatomevalonate(3-) + ADP + proton  (cytosol)
   Genes: SAWG_RS08830

3. Phosphomevalonate Kinase, Cytosol (PMEVKc)
   (R)-5-phosphonatomevalonate(3-) + ATP → (R)-5-Diphosphomevalonate + ADP  (cytosol)
   Genes: SAWG_RS08840

4. Diphosphomevalonate Decarboxylase, Cytosol (DPMVDc)
   (R)-5-Diphosphomevalonate + ATP → ADP + Carbon dioxide + Isopentenyl diphosphate + hydrogenphosphate  (cytosol)
   Genes: SAWG_RS08835

5. Isopentenyl-Diphosphate D-Isomerase (IPDDI), EC 5.3.3.2
   Isopentenyl diphosphate ⇌ Dimethylallyl diphosphate  (cytosol)
   Genes: SAWG_RS17500